One subsystem of EMBL GEMs Alloscardovia omnicolens DSM 21503, a genome-scale metabolic model of Alloscardovia omnicolens DSM 21503: 43 reactions and 23 genes.
The model file names no subsystems; reactions are grouped by the subsystem or pathway that their identifiers have in BiGG, VMH, KEGG or MetaCyc, so a group may be only a fragment of its pathway.

- 2-Acyl-sn-glycero-3-phosphoethanolamine (n-C12:0) [periplasm] → 2-Acyl-sn-glycero-3-phosphoethanolamine (n-C12:0) [cytosol]. 2-Acyl-sn-glycero-3-phosphoethanolamine (n-C12:0) transporter via facilitated diffusion (periplasm), no gene assigned.
- 2-Acyl-sn-glycero-3-phosphoethanolamine (n-C14:0) [periplasm] → 2-Acyl-sn-glycero-3-phosphoethanolamine (n-C14:0) [cytosol]. 2-Acyl-sn-glycero-3-phosphoethanolamine (n-C14:0) transporter via facilitated diffusion (periplasm), no gene assigned.
- 2-Acyl-sn-glycero-3-phosphoethanolamine (n-C14:1) [periplasm] → 2-Acyl-sn-glycero-3-phosphoethanolamine (n-C14:1) [cytosol]. 2-Acyl-sn-glycero-3-phosphoethanolamine (n-C14:1) transporter via facilitated diffusion (periplasm), no gene assigned.
- 2-Acyl-sn-glycero-3-phosphoethanolamine (n-C16:0) [periplasm] → 2-Acyl-sn-glycero-3-phosphoethanolamine (n-C16:0) [cytosol]. 2-Acyl-sn-glycero-3-phosphoethanolamine (n-C16:0) transporter via facilitated diffusion (periplasm), no gene assigned.
- 2-Acyl-sn-glycero-3-phosphoethanolamine (n-C16:1) [periplasm] → 2-Acyl-sn-glycero-3-phosphoethanolamine (n-C16:1) [cytosol]. 2-Acyl-sn-glycero-3-phosphoethanolamine (n-C16:1) transporter via facilitated diffusion (periplasm), no gene assigned.
- 2-Acyl-sn-glycero-3-phosphoethanolamine (n-C18:0) [periplasm] → 2-Acyl-sn-glycero-3-phosphoethanolamine (n-C18:0) [cytosol]. 2-Acyl-sn-glycero-3-phosphoethanolamine (n-C18:0) transporter via facilitated diffusion (periplasm), no gene assigned.
- 2-Acyl-sn-glycero-3-phosphoethanolamine (n-C18:1) [periplasm] → 2-Acyl-sn-glycero-3-phosphoethanolamine (n-C18:1) [cytosol]. 2-Acyl-sn-glycero-3-phosphoethanolamine (n-C18:1) transporter via facilitated diffusion (periplasm), no gene assigned.
- H+ [periplasm] + 3-Oxoadipate [periplasm] ⇌ H+ [cytosol] + 3-Oxoadipate [cytosol]. 3OXOADPt LPAREN pp RPAREN, no gene assigned.
- L-Alanine [periplasm] + H+ [periplasm] → L-Alanine [cytosol] + H+ [cytosol]. L-alanine transport in via proton symport (periplasm), encoded by G464_RS0107305 [WP_022857319_1].
- ATP [cytosol] + H2O [cytosol] + L-Arginine [periplasm] → ADP [cytosol] + L-Arginine [cytosol] + H+ [cytosol] + Phosphate [cytosol]. L-arginine transport via ABC system (periplasm) (EC 3.6.3.21), encoded by G464_RS0104920 [WP_022856970_1] and G464_RS0104925 [WP_022856971_1].
- ATP [cytosol] + H2O [cytosol] + L-Asparagine [periplasm] → ADP [cytosol] + L-Asparagine [cytosol] + H+ [cytosol] + Phosphate [cytosol]. L-asparagine transport via ABC system (periplasm), no gene assigned.
- L-Asparagine [periplasm] + H+ [periplasm] ⇌ L-Asparagine [cytosol] + H+ [cytosol]. L-asparagine reversible transport via proton symport (periplasm), encoded by WP_080651153.1.
- Beta-Alanine [periplasm] + H+ [periplasm] → Beta-Alanine [cytosol] + H+ [cytosol]. Beta-alanine transport in via proton symport (periplasm), encoded by G464_RS0107305 [WP_022857319_1].
- ATP [cytosol] + H2O [cytosol] + Calcium [periplasm] → ADP [cytosol] + Calcium [cytosol] + H+ [cytosol] + Phosphate [cytosol]. Calcium transport via ABC system (periplasm) (EC 3.6.3.8), encoded by G464_RS0101110 [WP_022856411_1].
- D-Alanine [periplasm] + H+ [periplasm] → D-Alanine [cytosol] + H+ [cytosol]. D-alanine transport in via proton symport (periplasm), encoded by G464_RS0107305 [WP_022857319_1].
- H+ [periplasm] + D-Serine [periplasm] → H+ [cytosol] + D-Serine [cytosol]. D-serine transport in via proton symport (periplasm), encoded by G464_RS0107305 [WP_022857319_1].
- GTP [cytosol] + H2O [cytosol] + Fe3+ [periplasm] → Fe3+ [cytosol] + GDP [cytosol] + H+ [cytosol] + Phosphate [cytosol]. Iron (III) transport via ABC system (GTP) (periplasm), encoded by obgE [WP_022857071_1].
- Enterochelin [cytosol] + H+ [periplasm] → H+ [cytosol] + Enterochelin [periplasm]. Enterochelin transport (secretion), no gene assigned.
- D-Gluconate [periplasm] + H+ [periplasm] ⇌ D-Gluconate [cytosol] + H+ [cytosol]. D-gluconate transport via proton symport, reversible (periplasm), encoded by G464_RS0108125 [WP_021617506_1] or G464_RS0108095 [WP_022857428_1].
- Glycine [periplasm] + H+ [periplasm] → Glycine [cytosol] + H+ [cytosol]. Glycine transport in via proton symport (periplasm), encoded by G464_RS0107305 [WP_022857319_1].
- H2O [periplasm] ⇌ H2O [cytosol]. H2O transport via diffusion (periplasm), encoded by WP_080651115.1 (can also be spontaneous).
- ATP [cytosol] + H2O [cytosol] + L-Histidine [periplasm] → ADP [cytosol] + H+ [cytosol] + L-Histidine [cytosol] + Phosphate [cytosol]. L-histidine transport via ABC system (periplasm) (EC 3.6.3.21), encoded by G464_RS0104920 [WP_022856970_1] and G464_RS0104925 [WP_022856971_1].
- H+ [periplasm] + L-Histidine [periplasm] ⇌ H+ [cytosol] + L-Histidine [cytosol]. L-histidine reversible transport via proton symport (periplasm), encoded by WP_051126699.1.
- ATP [cytosol] + H2O [cytosol] + L-Lysine [periplasm] → ADP [cytosol] + H+ [cytosol] + L-Lysine [cytosol] + Phosphate [cytosol]. L-lysine transport via ABC system (periplasm) (EC 3.6.3.21), encoded by G464_RS0104920 [WP_022856970_1] and G464_RS0104925 [WP_022856971_1].
- H+ [periplasm] + S-Methyl-L-methionine [periplasm] → H+ [cytosol] + S-Methyl-L-methionine [cytosol]. S-methylmethionine permease (periplasm), encoded by G464_RS0107395 [WP_022857336_1].
- ATP [cytosol] + H2O [cytosol] + Phosphatidylethanolamine (didodecanoyl, n-C12:0) [cytosol] → ADP [cytosol] + H+ [cytosol] + Phosphate [cytosol] + Phosphatidylethanolamine (didodecanoyl, n-C12:0) [periplasm]. Phosphatidylethanolamine transport via ABC system (n-C12:0, periplasm), encoded by G464_RS0101740 [WP_021618352_1] or G464_RS0102800 [WP_022856641_1] or G464_RS0102805 [WP_022856642_1].
- ATP [cytosol] + H2O [cytosol] + Phosphatidylethanolamine (ditetradecanoyl, n-C14:0) [cytosol] → ADP [cytosol] + H+ [cytosol] + Phosphate [cytosol] + Phosphatidylethanolamine (ditetradecanoyl, n-C14:0) [periplasm]. Phosphatidylethanolamine transport via ABC system (n-C14:0, periplasm), encoded by G464_RS0101740 [WP_021618352_1] or G464_RS0102800 [WP_022856641_1] or G464_RS0102805 [WP_022856642_1].
- ATP [cytosol] + H2O [cytosol] + Phosphatidylethanolamine (ditetradec-7-enoyl, n-C14:1) [cytosol] → ADP [cytosol] + H+ [cytosol] + Phosphate [cytosol] + Phosphatidylethanolamine (ditetradec-7-enoyl, n-C14:1) [periplasm]. Phosphatidylethanolamine transport via ABC system (n-C14:1, periplasm), encoded by G464_RS0101740 [WP_021618352_1] or G464_RS0102800 [WP_022856641_1] or G464_RS0102805 [WP_022856642_1].
- ATP [cytosol] + H2O [cytosol] + Phosphatidylethanolamine (dihexadecanoyl, n-C16:0) [cytosol] → ADP [cytosol] + H+ [cytosol] + Phosphate [cytosol] + Phosphatidylethanolamine (dihexadecanoyl, n-C16:0) [periplasm]. Phosphatidylethanolamine transport via ABC system (n-C16:0, periplasm), encoded by G464_RS0101740 [WP_021618352_1] or G464_RS0102800 [WP_022856641_1] or G464_RS0102805 [WP_022856642_1].
- ATP [cytosol] + H2O [cytosol] + Phosphatidylethanolamine (dihexadec-9enoyl, n-C16:1) [cytosol] → ADP [cytosol] + H+ [cytosol] + Phosphate [cytosol] + Phosphatidylethanolamine (dihexadec-9enoyl, n-C16:1) [periplasm]. Phosphatidylethanolamine transport via ABC system (n-C16:1, periplasm), encoded by G464_RS0101740 [WP_021618352_1] or G464_RS0102800 [WP_022856641_1] or G464_RS0102805 [WP_022856642_1].
- ATP [cytosol] + H2O [cytosol] + Phosphatidylethanolamine (dioctadecanoyl, n-C18:0) [cytosol] → ADP [cytosol] + H+ [cytosol] + Phosphate [cytosol] + Phosphatidylethanolamine (dioctadecanoyl, n-C18:0) [periplasm]. Phosphatidylethanolamine transport via ABC system (n-C18:0, periplasm), encoded by G464_RS0101740 [WP_021618352_1] or G464_RS0102800 [WP_022856641_1] or G464_RS0102805 [WP_022856642_1].
- ATP [cytosol] + H2O [cytosol] + Phosphatidylethanolamine (dioctadec-11-enoyl, n-C18:1) [cytosol] → ADP [cytosol] + H+ [cytosol] + Phosphate [cytosol] + Phosphatidylethanolamine (dioctadec-11-enoyl, n-C18:1) [periplasm]. Phosphatidylethanolamine transport via ABC system (n-C18:1, periplasm), encoded by G464_RS0101740 [WP_021618352_1] or G464_RS0102800 [WP_022856641_1] or G464_RS0102805 [WP_022856642_1].
- H+ [periplasm] + L-Phenylalanine [periplasm] ⇌ H+ [cytosol] + L-Phenylalanine [cytosol]. L-phenylalanine reversible transport via proton symport (periplasm), encoded by WP_051126699.1.
- H+ [periplasm] + Shikimate [periplasm] → H+ [cytosol] + Shikimate [cytosol]. Shikimate transport in via proton symport (periplasm), encoded by G464_RS0108010 [WP_022857420_1].
- H+ [periplasm] + L-Tryptophan [periplasm] ⇌ H+ [cytosol] + L-Tryptophan [cytosol]. L-tryptophan reversible transport via proton symport (periplasm), encoded by WP_051126699.1.
- H+ [periplasm] + L-Tyrosine [periplasm] ⇌ H+ [cytosol] + L-Tyrosine [cytosol]. L-tyrosine reversible transport via proton symport (periplasm), encoded by WP_051126699.1.
- H+ [periplasm] + Uracil [periplasm] → H+ [cytosol] + Uracil [cytosol]. Uracil transport in via proton symport (periplasm), encoded by G464_RS0100010 [WP_021618320_1].
- H+ [periplasm] + D Arabinose [periplasm] → H+ [cytosol] + D Arabinose [cytosol]. D-arabinose transport via proton symport (periplasm), no gene assigned.
- H+ [periplasm] + D Arabinose [cytosol] → H+ [cytosol] + D Arabinose [periplasm]. D-arabinose transport via proton antiport (periplasm), encoded by G464_RS08680 [WP_022856673_1].
- ATP [cytosol] + Reduced glutathione [cytosol] + H2O [cytosol] → ADP [cytosol] + H+ [cytosol] + Phosphate [cytosol] + Reduced glutathione [periplasm]. Glutathione export via ABC system (cytoplasm to periplasm), no gene assigned.
- ATP [cytosol] + H2O [cytosol] + Reduced glutathione [periplasm] → ADP [cytosol] + Reduced glutathione [cytosol] + H+ [cytosol] + Phosphate [cytosol]. Reduced glutathione via ABC system (periplasm), encoded by (G464_RS0102655 [WP_021617403_1] and G464_RS0100415 [WP_021618236_1] and WP_022856307.1 and G464_RS0102650 [WP_022856619_1]) or (G464_RS0102655 [WP_021617403_1] and G464_RS0100415 [WP_021618236_1] and G464_RS0102650 [WP_022856619_1] and G464_RS09050 [WP_022857046_1]).
- L-Threonine [cytosol] + H+ [periplasm] → H+ [cytosol] + L-Threonine [periplasm]. L-threonine efflux transport via proton antiport (periplasm), encoded by WP_080651182.1.
- Sodium [periplasm] + L-Threonine [periplasm] → Sodium [cytosol] + L-Threonine [cytosol]. L-threonine  via sodium symport (periplasm), no gene assigned.

Genes: G464_RS0107305, G464_RS0104920, G464_RS0104925, WP_080651153.1, G464_RS0101110, G464_RS08680, obgE, G464_RS0108125, G464_RS0108095, G464_RS0102655, G464_RS0100415, WP_022856307.1, G464_RS0102650, G464_RS09050, WP_080651115.1, WP_051126699.1, G464_RS0107395, G464_RS0101740, G464_RS0102800, G464_RS0102805, G464_RS0108010, WP_080651182.1, G464_RS0100010

Subsystem: Transport, Inner Membrane